Path2Models BMID000000142619: Aminobenzoate degradation
Organism: Mycobacterium smegmatis JS623
13 reactions and 40 genes.
The model assigns no subsystems; reactions are grouped by the KEGG pathway of their KEGG reaction, so a group may be only a fragment of its pathway. Arrows are two-way because the pipeline did not curate directions.

- H2O + crotonoyl-CoA(4-) ⇌ (S)-3-hydroxybutanoyl-CoA(4-) in the intracellular. (S)-3-Hydroxybutanoyl-CoA hydro-lyase (EC 4.2.1.-, 4.2.1.116, 4.2.1.17, 4.2.1.55), encoded by Mycsm_00162 or Mycsm_00506 or Mycsm_00898 or Mycsm_00965 or Mycsm_00967 or Mycsm_01668 or Mycsm_02108 or Mycsm_02194 or Mycsm_02484 or Mycsm_02894 or Mycsm_04372 or Mycsm_04385 or Mycsm_04975 or Mycsm_05093 or Mycsm_05094 or Mycsm_05271 or Mycsm_05402 or Mycsm_05491 or Mycsm_05724 or Mycsm_05749 or Mycsm_05815 or Mycsm_06160.
- H2O + Benzoyl phosphate ⇌ 2 H(+) + benzoate + phosphate in the intracellular. Benzoyl phosphate phosphohydrolase (EC 3.6.1.7), encoded by Mycsm_02292.
- H2O + benzamide ⇌ NH4(+) + benzoate in the intracellular. Acylamide aminohydrolase (EC 3.5.1.13, 3.5.1.4, 3.5.5.1), encoded by Mycsm_01220 or Mycsm_02361 or Mycsm_02570 or Mycsm_03433 or Mycsm_04086 or Mycsm_04470 or Mycsm_04812.
- 3 H(+) + NADH(2-) + anthranilate + dioxygen ⇌ CO(2) + NH4(+) + catechol + NAD(+) in the intracellular. Anthranilate,NADH:oxygen oxidoreductase (1,2-hydroxylating, deaminating, decarboxylating) (EC 1.14.12.1), encoded by Mycsm_01989 or Mycsm_03751.
- 3 H(+) + anthranilate + dioxygen + NADPH ⇌ CO(2) + NH4(+) + catechol + NADP(+) in the intracellular. Anthranilate,NADPH:oxygen oxidoreductase (1,2-hydroxylating, deaminating, decarboxylating) (EC 1.14.12.1), encoded by Mycsm_01989 or Mycsm_03751.
- H(+) + phenylglyoxylate ⇌ CO(2) + benzaldehyde in the intracellular. benzoylformate carboxy-lyase (benzaldehyde-forming) (EC 4.1.1.7), encoded by Mycsm_04360.
- H(+) + 4-hydroxyphenylglyoxylate ⇌ CO(2) + 4-hydroxybenzaldehyde in the intracellular. 4-Hydroxybenzoylformate carboxy-lyase (EC 4.1.1.7), encoded by Mycsm_04360.
- H2O + NADP(+) + Thiobenzamide S-oxide ⇌ H(+) + Thiobenzamide + dioxygen + NADPH in the intracellular. R07836 (EC 1.14.13.-), encoded by Mycsm_06237.
- H2O + 3,4-dihydroxybenzoate + formaldehyde + NAD(+) ⇌ H(+) + NADH(2-) + dioxygen + vanillate in the intracellular. vanillate:oxygen oxidoreductase (demethylating) (EC 1.14.13.82), encoded by Mycsm_04701 or Mycsm_06609.
- H2O + NADP(+) + Thiobenzamide S,S-dioxide ⇌ H(+) + dioxygen + NADPH + Thiobenzamide S-oxide in the intracellular. R07837 (EC 1.14.13.-), encoded by Mycsm_06237.
- H(+) + cob(I)alamin + vanillate ⇌ 3,4-dihydroxybenzoate + Methylcobalamin in the intracellular. R07668 (EC 2.1.1.-), encoded by Mycsm_04701 or Mycsm_06609.
- 3,4-dihydroxybenzoate + 5-methyltetrahydrofolate(2-) ⇌ (6S)-5,6,7,8-tetrahydrofolate + vanillate in the intracellular. RXN-2.c (EC 2.1.1.-), encoded by Mycsm_04701 or Mycsm_06609.
- H2O + benzonitrile ⇌ benzamide in the intracellular. benzamide hydro-lyase (EC 4.2.1.84), encoded by Mycsm_00848 or Mycsm_00849 or Mycsm_04142 or Mycsm_04143.

Genes: Mycsm_00162, Mycsm_00506, Mycsm_00898, Mycsm_00965, Mycsm_00967, Mycsm_01668, Mycsm_02108, Mycsm_02194, Mycsm_02484, Mycsm_02894, Mycsm_04372, Mycsm_04385, Mycsm_04975, Mycsm_05093, Mycsm_05094, Mycsm_05271, Mycsm_05402, Mycsm_05491, Mycsm_05724, Mycsm_05749, Mycsm_05815, Mycsm_06160, Mycsm_04701, Mycsm_06609, Mycsm_01989, Mycsm_03751, Mycsm_02292, Mycsm_06237, Mycsm_00848, Mycsm_00849, Mycsm_04142, Mycsm_04143, Mycsm_01220, Mycsm_02361, Mycsm_02570, Mycsm_03433, Mycsm_04086, Mycsm_04470, Mycsm_04812, Mycsm_04360